menaquinol-7 biosynthesis in an organism or community that the file does not name
Subsystem of SGB_006 (petemeng/metagenomics-best-practices), a genome-scale metabolic model of an organism or community that the file does not name. It holds 3 reactions and 1 gene.

reaction | equation | compartment | EC | gene rule | PMID
rxn04674 | S-Adenosyl-L-methionine + Demethylphylloquinone -> H+ + S-Adenosyl-homocysteine + Vitamin K1 | cytosol | 2.1.1.163 | SGB_006__k141_14946_12 | -
S-adenosylmethione:2-demthylmenaquinole methyltransferase (menaquinone 8) | S-Adenosyl-L-methionine + 2-Demethylmenaquinol 8 -> H+ + S-Adenosyl-homocysteine + Menaquinol 8 | cytosol | 2.1.1.163 | SGB_006__k141_14946_12 | -
RXN-9220 | S-Adenosyl-L-methionine + 2-[(2E,6E,10E,14E,18E)-3,7,11,15,19,23-hexamethyltetracosa-2,6,10,14,18,22-hexaen-1-yl]naphthalene-1,4-diol -> H+ + S-Adenosyl-homocysteine + Menaquinol6 | cytosol | 2.1.1.163 | SGB_006__k141_14946_12 | -